One subsystem of EMBL GEMs Actinomyces graevenitzii C83, a genome-scale metabolic model of Actinomyces graevenitzii C83: 61 reactions and 1 gene.
The model file names no subsystems; reactions are grouped by the subsystem or pathway that their identifiers have in BiGG, VMH, KEGG or MetaCyc, so a group may be only a fragment of its pathway.

1. (R)-Propane-1,2-diol transport via diffusion (extracellular to periplasm)
   (R)-Propane-1,2-diol [extracellular space] ⇌ (R)-Propane-1,2-diol [periplasm]

2. LalaDgluMdapDala (pentapeptide) transport via diffusion (extracellular to periplasm)
   L-alanine-D-glutamate-meso-2,6-diaminoheptanedioate-D-alanine [extracellular space] ⇌ L-alanine-D-glutamate-meso-2,6-diaminoheptanedioate-D-alanine [periplasm]

3. 5-Dehydro-D-gluconate transport via diffusion (extracellular to periplasm)
   5-Dehydro-D-gluconate [extracellular space] ⇌ 5-Dehydro-D-gluconate [periplasm]

4. 4-aminobutyrate transport via diffusion (extracellular to periplasm)
   4-Aminobutanoate [extracellular space] ⇌ 4-Aminobutanoate [periplasm]

5. N-Acetyl-D-glucosamine transport via diffusion (extracellular to periplasm)
   N-Acetyl-D-glucosamine [extracellular space] ⇌ N-Acetyl-D-glucosamine [periplasm]

6. Acetate transport via diffusion (extracellular to periplasm)
   Acetate [extracellular space] ⇌ Acetate [periplasm]
   Genes: WP_005986973.1

7. Adenine transport via diffusion (extracellular to periplasm)
   Adenine [extracellular space] ⇌ Adenine [periplasm]

8. Allantoin transport via diffusion (extracellular to periplasm)
   Allantoin [extracellular space] ⇌ Allantoin [periplasm]

9. GlcNAc-anhMurNAc transport via diffusion (extracellular to periplasm)
   N-Acetyl-D-glucosamine(anhydrous)N-Acetylmuramic acid [extracellular space] ⇌ N-Acetyl-D-glucosamine(anhydrous)N-Acetylmuramic acid [periplasm]

10. L-arginine transport via diffusion (extracellular to periplasm)
   L-Arginine [extracellular space] ⇌ L-Arginine [periplasm]

11. L-aspartate transport via diffusion (extracellular to periplasm)
   L-Aspartate [extracellular space] ⇌ L-Aspartate [periplasm]

12. Butyrate transport via diffusion (extracellular to periplasm)
   Butyrate (n-C4:0) [extracellular space] ⇌ Butyrate (n-C4:0) [periplasm]
   Genes: WP_005986973.1

13. Calcium (Ca+2) transport via diffusion (extracellular to periplasm), EC 3.6.3.8
   Calcium [extracellular space] ⇌ Calcium [periplasm]
   Genes: WP_005986973.1

14. Cadmium (Cd+2) transport via diffusion (extracellular to periplasm)
   Cadmium [extracellular space] ⇌ Cadmium [periplasm]
   Genes: WP_005986973.1

15. Chloride (Cl-1) transport via diffusion (extracellular to periplasm)
   Chloride [extracellular space] ⇌ Chloride [periplasm]
   Genes: WP_005986973.1

16. CO2 transport via diffusion (extracellular to periplasm)
   CO2 [extracellular space] ⇌ CO2 [periplasm]
   Genes: WP_005986973.1

17. Cobalt (Co+2) transport via diffusion (extracellular to periplasm)
   Co2+ [extracellular space] ⇌ Co2+ [periplasm]
   Genes: WP_005986973.1

18. Cytosine transport via diffusion (extracellular to periplasm)
   Cytosine [extracellular space] ⇌ Cytosine [periplasm]

19. Copper (Cu+2) transport via diffusion (extracellular to periplasm)
   Cu2+ [extracellular space] ⇌ Cu2+ [periplasm]
   Genes: WP_005986973.1

20. D-Alanine transport via diffusion (extracellular to periplasm)
   D-Alanine [extracellular space] ⇌ D-Alanine [periplasm]

21. D-lactate transport via diffusion (extracellular to periplasm)
   D-Lactate [extracellular space] ⇌ D-Lactate [periplasm]

22. Ethanol transport via diffusion (extracellular to periplasm)
   Ethanol [extracellular space] ⇌ Ethanol [periplasm]
   Genes: WP_005986973.1

23. Fructose 6-phosphate transport via diffusion (extracellular to periplasm)
   D-Fructose 6-phosphate [extracellular space] ⇌ D-Fructose 6-phosphate [periplasm]

24. Iron (II) transport via diffusion (extracellular to periplasm)
   Fe2+ [extracellular space] ⇌ Fe2+ [periplasm]
   Genes: WP_005986973.1

25. Iron (III) transport via diffusion (extracellular to periplasm)
   Fe3+ [extracellular space] ⇌ Fe3+ [periplasm]
   Genes: WP_005986973.1

26. Formate transport via diffusion (extracellular to periplasm)
   Formate [extracellular space] ⇌ Formate [periplasm]
   Genes: WP_005986973.1

27. Glucose 6-phosphate transport via diffusion (extracellular to periplasm)
   D-Glucose 6-phosphate [extracellular space] ⇌ D-Glucose 6-phosphate [periplasm]

28. D-glucosamine 6-phosphate transport via diffusion (extracellular to periplasm)
   D-Glucosamine 6-phosphate [extracellular space] ⇌ D-Glucosamine 6-phosphate [periplasm]

29. D-glucarate transport via diffusion (extracellular to periplasm)
   D-Glucarate [extracellular space] ⇌ D-Glucarate [periplasm]

30. Glucose transport via diffusion (extracellular to periplasm)
   D-Glucose [extracellular space] ⇌ D-Glucose [periplasm]

31. D-glucuronat transport via diffusion (extracellular to periplasm)
   D-Glucuronate [extracellular space] ⇌ D-Glucuronate [periplasm]
   Genes: WP_005986973.1

32. L-glutamine transport via diffusion (extracellular to periplasm)
   L-Glutamine [extracellular space] ⇌ L-Glutamine [periplasm]

33. Glycerol transport via diffusion (extracellular to periplasm)
   Glycerol [extracellular space] ⇌ Glycerol [periplasm]
   Genes: WP_005986973.1

34. H2O transport via diffusion (extracellular to periplasm)
   H2O [extracellular space] ⇌ H2O [periplasm]
   Genes: WP_005986973.1 (can also be spontaneous)

35. Hydrogen transport via diffusion (extracellular to periplasm)
   H2 [extracellular space] ⇌ H2 [periplasm]
   Genes: WP_005986973.1

36. L-histidine transport via diffusion (extracellular to periplasm)
   L-Histidine [extracellular space] ⇌ L-Histidine [periplasm]

37. Proton transport via diffusion (extracellular to periplasm)
   H+ [extracellular space] ⇌ H+ [periplasm]
   Genes: WP_005986973.1

38. Hexanoate transport via diffusion (extracellular to periplasm)
   Hexanoate (n-C6:0) [extracellular space] ⇌ Hexanoate (n-C6:0) [periplasm]

39. Hypoxanthine transport via diffusion (extracellular to periplasm)
   Hypoxanthine [extracellular space] ⇌ Hypoxanthine [periplasm]
   Genes: WP_005986973.1

40. L-isoleucine transport via diffusion (extracellular to periplasm)
   L-Isoleucine [extracellular space] ⇌ L-Isoleucine [periplasm]
   Genes: WP_005986973.1

41. Potassium transport via diffusion (extracellular to periplasm)
   Potassium [extracellular space] ⇌ Potassium [periplasm]
   Genes: WP_005986973.1

42. L-leucine transport via diffusion (extracellular to periplasm)
   L-Leucine [extracellular space] ⇌ L-Leucine [periplasm]
   Genes: WP_005986973.1

43. L-lactate transport via diffusion (extracellular to periplasm)
   L-Lactate [extracellular space] ⇌ L-Lactate [periplasm]

44. L-lysine transport via diffusion (extracellular to periplasm)
   L-Lysine [extracellular space] ⇌ L-Lysine [periplasm]
   Genes: WP_005986973.1

45. Mannose 6-phosphate transport via diffusion (extracellular to periplasm)
   D-Mannose 6-phosphate [extracellular space] ⇌ D-Mannose 6-phosphate [periplasm]

46. Methanol transport via diffusion (extracellular to periplasm)
   Methanol [extracellular space] ⇌ Methanol [periplasm]
   Genes: WP_005986973.1

47. Magnesium (Mg+2) transport via diffusion (extracellular to periplasm)
   Magnesium [extracellular space] ⇌ Magnesium [periplasm]
   Genes: WP_005986973.1

48. Manganese (Mn+2) transport via diffusion (extracellular to periplasm)
   Mn2+ [extracellular space] ⇌ Mn2+ [periplasm]
   Genes: WP_005986973.1

49. Sodium transport via diffusion (extracellular to periplasm)
   Sodium [extracellular space] ⇌ Sodium [periplasm]
   Genes: WP_005986973.1

50. Ammonia transport via diffusion (extracellular to periplasm)
   Ammonium [extracellular space] ⇌ Ammonium [periplasm]
   Genes: WP_005986973.1 (can also be spontaneous)

51. Nickel transport via diffusion (extracellular to periplasm)
   Nickel [extracellular space] ⇌ Nickel [periplasm]
   Genes: WP_005986973.1

52. Nitrite transport via diffusion (extracellular to periplasm)
   Nitrite [extracellular space] ⇌ Nitrite [periplasm]
   Genes: WP_005986973.1

53. Nitrate transport via diffusion (extracellular to periplasm)
   Nitrate [extracellular space] ⇌ Nitrate [periplasm]
   Genes: WP_005986973.1

54. Phosphate transport via diffusion (extracellular to periplasm)
   Phosphate [extracellular space] ⇌ Phosphate [periplasm]
   Genes: WP_005986973.1

55. Propanal transport via diffusion (extracellular to periplasm)
   Propanal [extracellular space] ⇌ Propanal [periplasm]

56. Propionate transport via diffusion
   Propionate (n-C3:0) [extracellular space] ⇌ Propionate (n-C3:0) [periplasm]
   Genes: WP_005986973.1

57. Pyruvate transport via diffusion (extracellular to periplasm)
   Pyruvate [extracellular space] ⇌ Pyruvate [periplasm]
   Genes: WP_005986973.1

58. Uracil transport via diffusion (extracellular to periplasm)
   Uracil [extracellular space] ⇌ Uracil [periplasm]

59. L-valine transport via diffusion (extracellular to periplasm)
   L-Valine [extracellular space] ⇌ L-Valine [periplasm]
   Genes: WP_005986973.1

60. L-xylulose transport via diffusion (extracellular to periplasm)
   L-Xylulose [extracellular space] ⇌ L-Xylulose [periplasm]

61. Zinc (Zn+2) transport via diffusion (extracellular to periplasm)
   Zinc [extracellular space] ⇌ Zinc [periplasm]
   Genes: WP_005986973.1

Subsystem: Transport, Outer Membrane Porin